Generated by homology with MetaCyc database (JunGeng/Microbiota-D3): cob(II)yrinate a,c-diamide biosynthesis I (early cobalt insertion)
Organism: Eggerthella lenta DSM 2243
3 reactions and 2 genes.

1. uroporphyrinogen-III C-methyltransferase;uroporphyrin-III (C2)-methyltransferase;S-adenosyl-L-methionine:uroporphyrinogen-III C-methyltransferase;uroporphyrinogen-III (C2)-methyltransferase
   S-Adenosyl-L-methionine + uroporphyrinogen-III -> S-adenosyl-L-homocysteine + precorrin-1 + H+  (system)
   Genes: WP_015760938.1 or WP_015760941.1

2. uroporphyrinogen-III (C7)-methyltransferase;uroporphyrin-III (C7)-methyltransferase;precorrin-1 C-methyltransferase;S-adenosyl-L-methionine:precorrin-1 C-methyltransferase
   precorrin-1 + S-Adenosyl-L-methionine -> S-adenosyl-L-homocysteine + precorrin-2  (system)
   Genes: WP_015760938.1 or WP_015760941.1

3. precorrin-2 dehydrogenase, EC 1.3.1.76
   precorrin-2 + NAD+ -> NADH + 2 H+ + sirohydrochlorin  (system)
   Genes: WP_015760941.1